bin_207 (David-Lee86/min-com-choc): L-leucine biosynthesis
Organism: an organism or community that the file does not name
6 reactions and 2 genes.

1. 3-isopropylmalate dehydratase (RXN-8991)
   (2R,3S)-3-isopropylmalate ⇌ 2-isopropylmaleate + H2O  (cytosol)

2. 3-isopropylmalate dehydratase (3-ISOPROPYLMALISOM-RXN)
   2-isopropylmaleate + H2O ⇌ (2S)-2-isopropylmalate  (cytosol)

3. 3-Isopropylmalate:NAD+ oxidoreductase (3-ISOPROPYLMALDEHYDROG-RXN)
   (2R,3S)-3-isopropylmalate + NAD+ → (2S)-2-isopropyl-3-oxosuccinate + NADH + H+  (cytosol)

4. 2-Oxo-4-methyl-3-carboxypentanoate decarboxylation (RXN-7800)
   H+ + (2S)-2-isopropyl-3-oxosuccinate → 4-methyl-2-oxopentanoate + CO2  (cytosol)

5. L-Leucine:2-oxoglutarate aminotransferase (BRANCHED-CHAINAMINOTRANSFERLEU-RXN)
   L-leucine + 2-oxoglutarate ⇌ L-glutamate + 4-methyl-2-oxopentanoate  (cytosol)
   Genes: bin_207_contig9_106722_107801_-

6. 3-Carboxy-3-hydroxy-4-methylpentanoate 3-methyl-2-oxobutanoate-lyase (2-ISOPROPYLMALATESYN-RXN)
   acetyl-CoA + 3-methyl-2-oxobutanoate + H2O → (2S)-2-isopropylmalate + CoA + H+  (cytosol)
   Genes: bin_207_contig6_168556_170127_+

Genes: bin_207_contig9_106722_107801_-, bin_207_contig6_168556_170127_+